Nicotinate and nicotinamide metabolism in Corynebacterium maris DSM 45190
Subsystem of KBase model GCF_000442645.1, a genome-scale metabolic model of Corynebacterium maris DSM 45190. It holds 10 reactions and 9 genes.
The model file names no subsystems; reactions are grouped by the subsystem or pathway that their identifiers have in BiGG, VMH, KEGG or MetaCyc, so a group may be only a fragment of its pathway.

- H2O + Nicotinamide ribonucleotide => Phosphate + N-Ribosylnicotinamide in the cytosol. Nicotinamide ribonucleotide phosphohydrolase (EC 3.1.3.5), encoded by B841_RS11155 and B841_RS07460.
- H2O + Nicotinamide => NH3 + Niacin in the cytosol. Nicotinamide amidohydrolase (EC 3.5.1.19, 3.5.1.4), encoded by B841_RS10730.
- PPi + Nicotinate ribonucleotide <=> PRPP + Niacin in the cytosol. Nicotinate D-ribonucleotide:diphosphate phosphoribosyltransferase (EC 2.4.2.11), encoded by B841_RS10830.
- H+ + PRPP + Quinolinate => CO2 + PPi + Nicotinate ribonucleotide in the cytosol. Nicotinate-nucleotide:pyrophosphate phosphoribosyltransferase (carboxylating) (EC 2.4.2.19), encoded by B841_RS01370.
- H2O + Nicotinate ribonucleotide => Phosphate + Nicotinate D-ribonucleoside in the cytosol. Nicotinate D-ribonucleotide phosphohydrolase (EC 3.1.3.5), encoded by B841_RS11155 and B841_RS07460.
- ATP + Nicotinate ribonucleotide <=> PPi + Deamido-NAD in the cytosol. ATP:nicotinamide-nucleotide adenylyltransferase (EC 2.7.7.1, 2.7.7.18), encoded by B841_RS10120.
- ATP + NH3 + Deamido-NAD => NAD + PPi + AMP + 2 H+ in the cytosol. deamido-NAD+:ammonia ligase (AMP-forming) (EC 6.3.1.5, 6.3.5.1), encoded by B841_RS10890.
- ATP + NAD <=> NADP + ADP + H+ in the cytosol. ATP:NAD+ 2'-phosphotransferase (EC 2.7.1.23), encoded by B841_RS06555.
- O2 + L-Aspartate => H2O2 + H+ + Iminoaspartate in the cytosol. L-aspartate:oxygen oxidoreductase (EC 1.4.3.16), no gene assigned.
- Glycerone-phosphate + Iminoaspartate => 2 H2O + Phosphate + Quinolinate in the cytosol. glycerone phosphate:iminosuccinate alkyltransferase (cyclizing) (EC 2.5.1.72), encoded by B841_RS01365.